A KEGG organism pathway
Organism: Rhizobium sp. N731 (Prokaryotes > Bacteria > Alphaproteobacteria > Rhizobium)
Projected from a reference pathway through KEGG orthologs, so not all of it need apply to this organism.

## Interactions and regulation (reference wiring, genes placed by orthology)
  AMK02_CH01339 [pleC]/AMK02_CH02516 [pleC] activates pleD by phosphorylation.
  AMK02_CH01339 [pleC]/AMK02_CH02516 [pleC] inhibits divK by dephosphorylation.
  AMK02_CH01339 [pleC]/AMK02_CH02516 [pleC] binds AMK02_CH01299 [divJ].
  divK inhibits AMK02_CH02398 [cckA].
  AMK02_CH02398 [cckA] activates AMK02_CH03419 [chpT] by phosphorylation.
  AMK02_CH03419 [chpT] activates ctrA by phosphorylation.
  AMK02_CH03419 [chpT] inhibits AMK02_CH03687 [cpdR] by phosphorylation.
  ctrA induces expression of divK, ftsQ, ftsZ-1/ftsZ-2, ftsA, ftsW, murG, ccrM, AMK02_CH00208 [flp]/AMK02_CH03872 [flp]/AMK02_PE00320 [flp] and pleD.
  AMK02_CH01299 [divJ] activates divK and pleD by phosphorylation.
  dnaA induces expression of dnaB.
  lon inhibits ccrM.
  The complex of clpP-1/clpP-2/clpP-3 + clpX inhibits ctrA.
  The complex of clpP-1/clpP-2/clpP-3 + clpX inhibits AMK02_CH03687 [cpdR].

## Genes
  lon (AMK02_CH01627): ATP-dependent protease La [K01338; EC 3.4.21.53]
  clpP-1 (AMK02_CH01462): ATP-dependent Clp protease proteolytic subunit 1 [K01358; EC 3.4.21.92]
  clpP-2 (AMK02_CH01625): ATP-dependent Clp protease proteolytic subunit 2 [K01358; EC 3.4.21.92]
  clpP-3 (AMK02_CH03155): ATP-dependent Clp protease proteolytic subunit 3 [K01358; EC 3.4.21.92]
  dnaA (AMK02_CH00372): chromosomal replication initiation protein DnaA [K02313]
  dnaB (AMK02_CH01492): replicative DNA helicase [K02314; EC 5.6.2.3]
  pleD (AMK02_CH01671): response regulator PleD [K02488; EC 2.7.7.65]
  murG (AMK02_CH02944): undecaprenyldiphospho-muramoylpentapeptide beta-N-acetylglucosaminyltransferase [K02563; EC 2.4.1.227]
  AMK02_CH00208: Flp/Fap pilin component protein [K02651]
  AMK02_CH03872: Flp/Fap pilin component protein [K02651]
  AMK02_PE00320: hypothetical protein [K02651]
  ftsZ-1 (AMK02_CH02714): cell division protein FtsZ 1 [K03531]
  ftsZ-2 (AMK02_CH02937): cell division protein FtsZ 2 [K03531]
  clpX (AMK02_CH01626): ATP-dependent Clp protease ATP-binding subunit [K03544]
  ftsW (AMK02_CH02945): cell division protein FtsW [K03588; EC 2.4.99.28]
  ftsQ (AMK02_CH02939): cell division protein FtsQ [K03589]
  ftsA (AMK02_CH02938): cell division protein FtsA [K03590]
  AMK02_CH01339: sensor histidine kinase protein [K07716; EC 2.7.13.3]
  AMK02_CH02516: sensor histidine kinase protein [K07716; EC 2.7.13.3]
  AMK02_CH01299: sensor histidine kinase protein [K11357; EC 2.7.13.3]
  divK (AMK02_CH01670): polar-differentiation response regulator DivK [K11443]
  AMK02_CH01989: Zn-dependent metallopeptidase protein [K11749; EC 3.4.24.-]
  ccrM (AMK02_CH01036): site-specific (adenine-specific) DNA-methyltransferase [K13581; EC 2.1.1.72]
  ctrA (AMK02_CH03417): cell cycle response regulator CtrA [K13584]
  AMK02_CH02398: sensor histidine kinase/response regulator hybrid protein [K13587; EC 2.7.13.3]
  AMK02_CH03419: hypothetical protein [K13588]
  AMK02_CH03687: response regulator CheY-like domain-containing protein [K13589]

Name of this pathway: Cell cycle - Caulobacter - Rhizobium sp. N731
KEGG pathway rhx04112
Class: Cellular Processes > Cell growth and death
